AGORA2 Arcobacter butzleri 7h1h: Glyoxylate and dicarboxylate metabolism
Organism: Arcobacter butzleri 7h1h
8 reactions and 12 genes.

1. Formate Dehydrogenase (FDH), EC 1.2.1.2
   Formate + NAD+ -> CO2 + NADH  (cytosol)
   Genes: A7H1H_RS07390

2. (S)-2-Hydroxy-acid:oxygen 2-oxidoreductase (HAOR)
   O2 + (S)-2-Hydroxy acid <-> 2-Oxocarboxylate + Hydrogen peroxide  (cytosol)
   Genes: A7H1H_RS08685

3. Phosphoglycolate Phosphatase (PGLYCP), EC 3.1.3.18
   2-phosphonatoglycolate(3-) + H2O -> glycolate + phosphate  (cytosol)
   Genes: WP_020847876.1 or A7H1H_RS10215 or A7H1H_RS00500

4. Glycolate oxidase (GLYCTO1), EC 1.1.3.15
   glycolate + O2 -> glyoxylate + Hydrogen peroxide  (cytosol)
   Genes: A7H1H_RS08685

5. Glyoxylate Oxidase (GLXO1)
   glyoxylate + H2O + NAD+ -> 2 H+ + NADH + oxalate(2-)  (cytosol)
   Genes: A7H1H_RS01870

6. Glyoxylate:NADP+ oxidoreductase (CoA-oxalylating) (GLXOR)
   CoA + glyoxylate + NADP+ <-> NADPH + oxalyl-CoA  (cytosol)
   Genes: WP_004511367.1_A or WP_004509731.1 or WP_004511367.1_B or WP_041644593.1 or WP_041644591.1

7. tartronate semialdehyde reductase irreversible (TRSAR)
   2-Hydroxy-3-oxopropanoate + H+ + NADH -> D-glycerate + NAD+  (cytosol)
   Genes: A7H1H_RS06920 or A7H1H_RS06920

8. tartronate semialdehyde reductase, NADP (TRSARry), EC 1.1.1.60
   2-Hydroxy-3-oxopropanoate + H+ + NADPH <-> D-glycerate + NADP+  (cytosol)
   Genes: A7H1H_RS06920 or A7H1H_RS06920